One subsystem of S47_minglc_871_04-11-2021 (andreas-wagner-uzh/community-assembly-2022), a genome-scale metabolic model of an organism or community that the file does not name: 7 reactions.
The model file names no subsystems; reactions are grouped by the subsystem or pathway that their identifiers have in BiGG, VMH, KEGG or MetaCyc, so a group may be only a fragment of its pathway.

reaction | equation | compartment | EC | gene rule | PMID
Hydroxypyruvate carboxy-lyase | hpyr → CO2 + gcald | cytosol | - | - | -
(R,R)-Tartrate epimerase | tartr-L ⇌ meso-Tartrate | cytosol | - | - | -
meso-Tartaric acid:NAD+ oxidoreductase | NAD + meso-Tartrate ⇌ NADH + H+ + Oxaloglycolate | cytosol | - | - | -
glycine synthase | NADH + CO2 + NH3 + H+ + 5-10-Methylenetetrahydrofolate → NAD + Glycine + Tetrahydrofolate | cytosol | - | - | -
D-Glycerate:NAD+ oxidoreductase (carboxylating) | NAD + CO2 + glyc-R → NADH + H+ + Oxaloglycolate | cytosol | - | - | -
rxn00682 | glx + Propionyl-CoA → L-erythro-3-Methylmalyl-CoA | cytosol | - | - | -
(3R)-3-Hydroxybutanoyl-CoA hydro-lyase | (R)-3-Hydroxybutanoyl-CoA ⇌ H2O + b2coa | cytosol | - | - | -

Subsystem: Glyoxylate and dicarboxylate metabolism